Nitrogen metabolism in Yarrowia lipolytica
Subsystem of Genome-scale model of Yarrowia lipolytica W29 (yhong075-sketch/iyali26_gem), a genome-scale metabolic model of Yarrowia lipolytica. It holds 4 reactions and 1 gene.

- H2O + CO2 <-> H+_p+1 + bicarbonate in the mitochondria. bicarbonate formation (EC 4.2.1.1), no gene assigned.
- H2O + CO2 <-> H+_p+1 + bicarbonate in the cytoplasm. bicarbonate formation (EC 4.2.1.1), encoded by YALI1_F28274g [YALI1F28274g].
- H+_p+1 + bicarbonate <-> H2O + CO2 in the cytoplasm. carbonate hydro-lyase (carbon-dioxide-forming); carbonic acid hydro-lyase (EC 4.2.1.1), encoded by YALI1_F28274g [YALI1F28274g]. Rhea 10748, 10749; KEGG R00132, R10092; MetaNetX MNXR100482.
- H2O + CO2 -> H+_p+1 + bicarbonate in the extracellular. bicarbonate formation (EC 4.2.1.1), no gene assigned. Closed in the default model.